De Novo Triacylglycerol Biosynthesis TG(18:1(11Z)/18:2(9Z,12Z)/22:5(4Z,7Z,10Z,13Z,16Z)) (SMP0021932, PW022807)

Organism: Homo sapiens
Category: Metabolite Pathway / Metabolic

Summary:
A triglyceride (TG, triacylglycerol, TAG, or triacylglyceride) is an ester derived from glycerol and three fatty acids. Triglycerides are the main constituents of body fat in humans and other animals, as well as vegetable fat. They are also present in the blood to enable the bidirectional transference of adipose fat and blood glucose from the liver, and are a major component of human skin oils. (Wikipedia) De novo biosynthesis of triglycerides is also known as the phosphatidic acid pathway, and it is mainly associated with the liver and adipose tissue. All membrane-localized enzymes are coloured dark green in the image. First, dihydroxyacetone phosphate (or glycerone phosphate) from glycolysis is used by the cytosolic enzyme glycerol-3-phosphate dehydrogenase [NAD(+)] to synthesize sn-glycerol 3-phosphate. Second, the mitochondrial outer membrane enzyme glycerol-3-phosphate acyltransferase esterifies an acyl-group to the sn-1 position of sn-glycerol 3-phosphate to form 1-acyl-sn-glycerol 3-phosphate (lysophosphatidic acid or LPA). The next three steps are localized to the endoplasmic reticulum membrane. The enzyme 1-acyl-sn-glycerol-3-phosphate acyltransferase converts LPA into phosphatidic acid (1,2-diacyl-sn-glycerol 3-phosphate) by esterifying an acyl-group to the sn-2 position of the glycerol backbone. Next, magnesium-dependent phosphatidate phosphatase catalyzes the conversion of phosphatidic acid into diacylglycerol. Last, the enzyme diacylglycerol O-acyltransferase synthesizes triacylglycerol from diacylglycerol and a fatty acyl-CoA.

Steps:
1. NADH + Dihydroxyacetone phosphate + Hydrogen Ion => NAD + Glycerol 3-phosphate; catalysed by Glycerol-3-phosphate dehydrogenase [NAD(+)], cytoplasmic (GPD1)
2. Glycerol 3-phosphate + cis-Vaccenoyl-CoA => Coenzyme A + LPA(18:1(11Z)/0:0); catalysed by Glycerol-3-phosphate acyltransferase 1, mitochondrial (GPAM)
3. Linoleoyl-CoA + LPA(18:1(11Z)/0:0) => Coenzyme A + PA(18:1(11Z)/18:2(9Z,12Z)); catalysed by 1-acyl-sn-glycerol-3-phosphate acyltransferase alpha (AGPAT1)
4. Water + PA(18:1(11Z)/18:2(9Z,12Z)) => DG(18:1(11Z)/18:2(9Z,12Z)/0:0) + Phosphate; catalysed by Phosphatidate phosphatase LPIN1 (LPIN1)
5. Osbondoyl-CoA + DG(18:1(11Z)/18:2(9Z,12Z)/0:0) => Coenzyme A + TG(18:1(11Z)/18:2(9Z,12Z)/22:5(4Z,7Z,10Z,13Z,16Z)); catalysed by Diacylglycerol O-acyltransferase 1 (DGAT1)

Linked pathways:
Glycolysis via Dihydroxyacetone phosphate

Proteins:
Glycerol-3-phosphate acyltransferase 1, mitochondrial (GPAM, Q9HCL2); Glycerol-3-phosphate dehydrogenase [NAD(+)], cytoplasmic (GPD1, P21695); 1-acyl-sn-glycerol-3-phosphate acyltransferase alpha (AGPAT1, Q99943); Diacylglycerol O-acyltransferase 1 (DGAT1, O75907); Phosphatidate phosphatase LPIN1 (LPIN1, Q14693)

Metabolites:
Coenzyme A; DG(18:1(11Z)/18:2(9Z,12Z)/0:0); Dihydroxyacetone phosphate; Glycerol 3-phosphate; Hydrogen Ion; LPA(18:1(11Z)/0:0); Linoleoyl-CoA; NAD; NADH; Osbondoyl-CoA; PA(18:1(11Z)/18:2(9Z,12Z)); Phosphate; TG(18:1(11Z)/18:2(9Z,12Z)/22:5(4Z,7Z,10Z,13Z,16Z)); Water; cis-Vaccenoyl-CoA

References:
PMID 18238778, PMID 21873652, PMID 16214399, PMID 8944226, PMID 24549054, PMID 7772607, PMID 14702039, PMID 17974005